A KEGG organism pathway
Organism: Brucella canis HSK A52141 (Prokaryotes > Bacteria > Alphaproteobacteria > Brucella)
Projected from a reference pathway through KEGG orthologs, so not all of it need apply to this organism.

Reactions
  Chloroacetaldehyde => Chloroacetic acid. Chloroacetaldehyde + NAD+ + H2O <=> Chloroacetic acid + NADH + H+ (R05286, EC 1.2.1.3). Catalysed by aldehyde dehydrogenase (NAD+): BCA52141_II1550.
  Chloroacetic acid => Glycolate. Chloroacetic acid + H2O <=> Glycolate + Hydrochloric acid (R05287, EC 3.8.1.2). Catalysed by 2-haloacid dehalogenase: BCA52141_I0804.
  trans-3-Chloro-2-propene-1-ol => trans-3-Chloroallyl aldehyde. trans-3-Chloro-2-propene-1-ol + NAD+ <=> trans-3-Chloroallyl aldehyde + NADH + H+ (R05233, EC 1.1.1.1). Catalysed by S-(hydroxymethyl)glutathione dehydrogenase / alcohol dehydrogenase: BCA52141_I1480; alcohol dehydrogenase, propanol-preferring: BCA52141_I0035, BCA52141_I1365.
  trans-3-Chloroallyl aldehyde => trans-3-Chloroacrylic acid. trans-3-Chloroallyl aldehyde + H2O <=> trans-3-Chloroacrylic acid + 2 H+ (R05237, EC 1.2.1.3). Catalysed by aldehyde dehydrogenase (NAD+): BCA52141_II1550.
  cis-3-Chloro-2-propene-1-ol => cis-3-Chloroallyl aldehyde. cis-3-Chloro-2-propene-1-ol + NAD+ <=> cis-3-Chloroallyl aldehyde + NADH + H+ (R05234, EC 1.1.1.1). Catalysed by S-(hydroxymethyl)glutathione dehydrogenase / alcohol dehydrogenase: BCA52141_I1480; alcohol dehydrogenase, propanol-preferring: BCA52141_I0035, BCA52141_I1365.
  cis-3-Chloroallyl aldehyde => cis-3-Chloroacrylic acid. cis-3-Chloroallyl aldehyde + H2O <=> cis-3-Chloroacrylic acid + 2 H+ (R05238, EC 1.2.1.3). Catalysed by aldehyde dehydrogenase (NAD+): BCA52141_II1550.

The pathway described above: Chloroalkane and chloroalkene degradation - Brucella canis HSK A52141
KEGG pathway bsk00625
Class: Metabolism > Xenobiotics biodegradation and metabolism
